1,4-dimethylbenzene degradation to 4-methylbenzoate in an organism or community that the file does not name
Subsystem of Coproplasma_avistercoris_corn_gapFilled_adapted (ParkinsonLab/Chicken_microbiome), a genome-scale metabolic model of an organism or community that the file does not name. It holds 6 reactions and 1 gene.

1. 4-hydroxybenzaldehyde:NAD+ oxidoreductase (rxn00957_c0), EC 1.2.1.28
   H2O + NAD + p-Hydroxybenzaldehyde <-> 2 H+ + NADH + 4-Hydroxybenzoate  (cytosol)

2. Benzaldehyde:NAD+ oxidoreductase (rxn01032_c0), EC 1.2.1.28
   H2O + NAD + Benzaldehyde <-> 2 H+ + NADH + Benzoate  (cytosol)
   Genes: k141_428_2_1168

3. p-Methylbenzaldehyde:NADP+ oxidoreductase (rxn03601_c0), EC 1.2.1.7
   H2O + NADP + p-Tolualdehyde <-> 2 H+ + NADPH + Toluate  (cytosol)
   Genes: k141_428_2_1168

4. rxn03934 (rxn03934_c0), EC 1.2.1.7
   H2O + NADP + o-Tolualdehyde <-> 2 H+ + NADPH + o-Toluate  (cytosol)
   Genes: k141_428_2_1168

5. rxn03935 (rxn03935_c0), EC 1.2.1.7
   H2O + NADP + m-Tolualdehyde <-> 2 H+ + NADPH + m-toluate  (cytosol)
   Genes: k141_428_2_1168

6. 3-hydroxybenzaldehyde:NAD+ oxidoreductase (rxn07482_c0), EC 1.2.1.28
   H2O + NAD + 3-Hydroxybenzaldehyde <-> 2 H+ + NADH + 3-Hydroxybenzoate  (cytosol)